One subsystem of blankName (QuantitativeBiology/ai-hackathon-humangem), a genome-scale metabolic model of Homo sapiens: 157 reactions and 133 genes.

1. MAR03743, EC 2.3.1.13
   CoA + H+ + N-arachidonoylglycine ⇌ arachidonyl-CoA + glycine  (mitochondria)
   Genes: GLYAT or GLYATL2 or GLYATL1
   Evidence: PMID 10903396, 10079066
   MetaNetX MNXR103611

2. L-Kynurenine,NADPH:oxygen oxidoreductase (3-hydroxylating), EC 1.14.13.9
   3-hydroxy-L-kynurenine + H2O + NADP+ ⇌ H+ + kynurenine + NADPH + O2  (cytosol)
   Genes: KMO
   Rhea 20548, 20545; KEGG R01960; MetaNetX MNXR100947

3. MAR04222, EC 2.6.1.7
   AKG + kynurenine → 4-hydroxy-2-quinolinecarboxylic acid + glutamate + H2O  (cytosol)
   Genes: KYAT3 or KYAT1
   Evidence: PMID 10756023, 10756023
   Rhea 65561, 65560

4. MAR04246, EC 2.6.1.7
   3-hydroxy-L-kynurenine + AKG ⇌ glutamate + H2O + xanthurenate  (cytosol)
   Genes: AADAT or KYAT3 or KYAT1
   Evidence: PMID 10559215, 8908429

5. MAR06722, EC 2.6.1.-
   3-hydroxykynurenine-O-beta-D-glucoside + AKG ⇌ glutamate + H2O + xanthurenate-8-O-beta-D-glucoside  (cytosol)
   Genes: GOT1L1
   Evidence: PMID 10409626
   MetaNetX MNXR103701

6. L-Phenylalanine:2-oxoglutarate aminotransferase, EC 2.6.1.1, 2.6.1.5, 2.6.1.57
   AKG + phenylalanine ⇌ glutamate + phenylpyruvate  (cytosol)
   Genes: GOT1 or GOT2 or TAT
   Rhea 25152; KEGG R00694; MetaNetX MNXR102631

7. Phenylpyruvate:oxygen oxidoreductase (hydroxylating,decarboxylating), EC 1.13.11.27
   O2 + phenylpyruvate → 2-hydroxyphenylacetate + CO2  (cytosol)
   Genes: HPD
   Rhea 31107; KEGG R01372

8. Phenylpyruvate keto-enol-isomerase, EC 5.3.2.1
   phenylpyruvate → 2-hydroxy-3-phenylpropenoate  (cytosol)
   Genes: MIF
   Rhea 17097; KEGG R01378; MetaNetX MNXR106960

9. MAR04248
   H+ + oxo-xanthurenate ⇌ xanthurenate  (cytosol)
   Evidence: PMID 8986443, 8908429
   MetaNetX MNXR103700

10. L-Kynurenine hydrolase, EC 3.7.1.3
   H2O + kynurenine → alanine + anthranilate + H+  (cytosol)
   Genes: KYNU
   Evidence: PMID 12850267, 2243296, 2732805, 377059, 501446, 6027578, 6466295
   Rhea 16813; KEGG R00987; MetaNetX MNXR100946

11. MAR06720
   2 H+ + kynurenine + UDP-glucuronate → 3-hydroxykynurenine-O-beta-D-glucoside + UDP  (cytosol)

12. MAR06721, EC 3.5.4.-
   3-hydroxykynurenine-O-beta-D-glucoside + NADH → 4-(2-amino-3-hydroxyphenyl)-4-oxobutanoic acid-O-glucoside + NAD+ + NH3  (cytosol)
   Evidence: PMID 10409626
   MetaNetX MNXR103675

13. MAR06723, EC 2.5.1.18
   3-hydroxykynurenine-O-beta-D-glucoside + GSH ⇌ glutathionyl-3-hydroxykynurenine glucoside + H2O  (cytosol)
   Genes: MGST1 or GSTO2 or GSTP1 or MGST2 or GSTZ1 or GSTT2B or GSTM1 or GSTM5 or GSTM3 or MGST3 or GSTO1 or HPGDS or GSTM4 or GSTA4 or GSTA3 or GSTA5 or GSTK1 or GSTM2 or GSTA1 or GSTA2
   Evidence: PMID 10409626
   MetaNetX MNXR103676

14. 3-Hydroxy-L-kynurenine hydrolase, EC 3.7.1.3
   3-hydroxy-L-kynurenine + H2O → 3-hydroxyanthranilate + alanine  (cytosol)
   Genes: KYNU
   Rhea 25143; KEGG R02668; MetaNetX MNXR100656

15. MAR04227, EC 1.11.1.6
   2 3-hydroxyanthranilate + 4 O2 → cinnavalininate + 4 H+ + 2 H2O2 + 2 O2-  (cytosol)
   Genes: CAT
   KEGG R02670; MetaNetX MNXR107655

16. 2-Amino-3-carboxymuconate semialdehyde carboxy-lyase, EC 4.1.1.45
   2-amino-3-carboxymuconate semialdehyde + H+ → 2-aminomuconate semialdehyde + CO2  (cytosol)
   Genes: ACMSD
   Evidence: PMID 12140278
   Rhea 16557; KEGG R04323; MetaNetX MNXR102410

17. MAR04232
   2-aminomuconate semialdehyde ⇌ H+ + H2O + picolinic acid  (cytosol)
   Evidence: PMID 9291104
   MetaNetX MNXR103449

18. 2-Aminomuconate semialdehyde:NAD+ 6-oxidoreductase, EC 1.2.1.32
   2-aminomuconate semialdehyde + H2O + NAD+ → 2-aminomuconate + 2 H+ + NADH  (cytosol)
   Rhea 14469; KEGG R03889; MetaNetX MNXR95796

19. MAR04235, EC 1.5.1.-
   2-aminomuconate + H2O + NADPH → 2-oxoadipate + NADP+ + NH3  (cytosol)
   KEGG R01938; MetaNetX MNXR95807

20. glutaryl-CoA:electron-transfer flavoprotein 2,3-oxidoreductase (decarboxylating), EC 1.3.8.6
   FAD + glutaryl-CoA + H+ → CO2 + crotonyl-CoA + FADH2  (mitochondria)
   Genes: GCDH
   Evidence: PMID 3081514
   Rhea 30847; KEGG R02487; MetaNetX MNXR100293

21. 3-hydroxy-L-kynurenine:2-oxoglutarate aminotransferase, EC 2.6.1.7
   3-hydroxy-L-kynurenine + AKG → 4-(2-amino-3-hydroxyphenyl)-2,4-dioxobutanoate + glutamate  (cytosol)
   Genes: AADAT or KYAT3 or KYAT1
   Evidence: PMID 1017797
   Rhea 65888; KEGG R04171; MetaNetX MNXR108708, MNXR94895

22. MAR04245
   4-(2-amino-3-hydroxyphenyl)-2,4-dioxobutanoate → H2O + xanthurenate  (cytosol)
   Evidence: PMID 18124509, 6027578
   Rhea 65893, 65892; KEGG R03954; MetaNetX MNXR105360, MNXR108552

23. MAR06708
   1-(1,2,3,4,5-pentahydroxypent-1-yl)-1,2,3,4-tetrahydro-beta-carboline-3-carboxylate + H2O ⇌ mannose + tryptophan  (cytosol)
   Evidence: PMID 10493906
   MetaNetX MNXR103684

24. L-tryptophan:oxygen 2,3-oxidoreductase (decyclizing), EC 1.13.11.11, 1.13.11.52
   O2 + tryptophan → L-formylkynurenine  (cytosol)
   Genes: IDO1 or TDO2 or IDO2
   Evidence: PMID 10564724, 446865, 7514170
   Rhea 24536; KEGG R00678; MetaNetX MNXR104944

25. MAR04216, EC 3.5.1.49, 3.5.1.9
   H2O + L-formylkynurenine → formate + H+ + kynurenine  (cytosol)
   Genes: AFMID
   KEGG R01958; MetaNetX MNXR99596

26. Formylkynurenine hydrolase, EC 3.7.1.3
   H2O + L-formylkynurenine → alanine + formylanthranilate + H+  (cytosol)
   Genes: KYNU
   Evidence: PMID 11354681, 162555, 17334708, 1772066
   KEGG R03936; MetaNetX MNXR101060, MNXR108539

27. N-Formylanthranilate amidohydrolase, EC 3.5.1.9
   formylanthranilate + H2O → anthranilate + formate + H+  (cytosol)
   Genes: AFMID
   Evidence: PMID 4140137, 4190298
   KEGG R00988; MetaNetX MNXR105316, MNXR106774

28. L-tryptophan decarboxy-lyase, EC 4.1.1.28
   H+ + tryptophan → CO2 + tryptamine  (cytosol)
   Genes: DDC
   Rhea 30339; KEGG R00685; MetaNetX MNXR101250

29. S-Adenosyl-L-methionine:amine N-methyltransferase, EC 2.1.1.49
   SAM + tryptamine → H+ + N-methyltryptamine + SAH  (cytosol)
   Genes: INMT
   KEGG R02174; MetaNetX MNXR107348

30. MAR06712
   1,2,3,4-tetrahydro-beta-carboline + H2O ⇌ formaldehyde + tryptamine  (cytosol)
   Evidence: PMID 8891913
   MetaNetX MNXR103615

31. MAR06742
   4,6,7-trihydroxy-1,2,3,4-tetrahydroisoquinoline + H2O ⇌ formaldehyde + noradrenaline  (cytosol)
   Evidence: PMID 8891913
   MetaNetX MNXR103619

32. MAR06744
   H+ + H2O + N-methyl-4,6,7-trihydroxy-1,2,3,4-tetrahydroisoquinoline ⇌ adrenaline + formaldehyde  (cytosol)
   Evidence: PMID 8891913
   MetaNetX MNXR103618

33. 4-[(1R)-1-Hydroxy-2-(methylamino)ethyl]-1,2-benzenediol:oxygen oxidoreductase(deaminating)(flavin-containing), EC 1.4.3.4
   adrenaline + H2O + O2 → 3,4-dihydroxymandelaldehyde + H2O2 + methylamine  (cytosol)
   Genes: MAOB or MAOA
   Rhea 51168; KEGG R02919; MetaNetX MNXR107825

34. 3,4-Dihydroxymandelaldehyde:NAD+ oxidoreductase, EC 1.2.1.5
   3,4-dihydroxymandelaldehyde + H2O + NAD+ → 3,4-dihydroxymandelate + 2 H+ + NADH  (cytosol)
   Genes: ALDH3B1 or ALDH3A1 or ALDH3B2 or ALDH1A3
   Evidence: PMID 10424772, 11958479, 3466164
   KEGG R04882; MetaNetX MNXR109188, MNXR94840

35. S-Adenosyl-L-methionine:catechol O-methyltransferase, EC 2.1.1.6
   3,4-dihydroxymandelate + SAM ⇌ H+ + SAH + vanillylmandelate  (cytosol)
   Genes: COMT or LRRC51
   KEGG R04887; MetaNetX MNXR109193

36. 3,4-Dihydroxymandelaldehyde:NADP+ oxidoreductase, EC 1.2.1.5
   3,4-dihydroxymandelaldehyde + H2O + NADP+ → 3,4-dihydroxymandelate + 2 H+ + NADPH  (cytosol)
   Genes: ALDH3B1 or ALDH3A1 or ALDH3B2 or ALDH1A3
   Evidence: PMID 11790142, 12604221
   KEGG R04883; MetaNetX MNXR109189, MNXR94841

37. 3,4-dihydroxyphenylethyleneglycol:NAD+ oxidoreductase, EC 1.1.1.1
   3,4-dihydroxymandelaldehyde + H+ + NADH ⇌ 3,4-dihydroxyphenylethyleneglycol + NAD+  (cytosol)
   Genes: ADHFE1 or ADH6 or ADH1A or ADH7 or ADH1B or ADH5 or ADH4 or ADH1C
   Rhea 31150, 31147; KEGG R04880; MetaNetX MNXR94833

38. S-Adenosyl-L-methionine:catechol O-methyltransferase, EC 2.1.1.6
   3,4-dihydroxyphenylethyleneglycol + SAM → 3-methoxy-4-hydroxyphenylethyleneglycol + H+ + SAH  (cytosol)
   Genes: COMT or LRRC51
   KEGG R04881; MetaNetX MNXR109187

39. S-Adenosyl-L-methionine:catechol O-methyltransferase, EC 2.1.1.6
   adrenaline + SAM → H+ + L-metanephrine + SAH  (cytosol)
   Genes: COMT or LRRC51
   Rhea 72251; KEGG R02920; MetaNetX MNXR107826

40. L-Metanephrine:oxygen oxidoreductase (deaminating) (flavin-containing), EC 1.4.3.4
   H2O + L-metanephrine + O2 → 3-methoxy-4-hydroxyphenylglycolaldehyde + H2O2 + methylamine  (cytosol)
   Genes: MAOB or MAOA
   KEGG R04894; MetaNetX MNXR109199

41. 3-Methoxy-4-hydroxyphenylglycolaldehyde:NAD+ oxidoreductase, EC 1.2.1.5
   3-methoxy-4-hydroxyphenylglycolaldehyde + H2O + NAD+ → 2 H+ + NADH + vanillylmandelate  (cytosol)
   Genes: ALDH3B1 or ALDH3A1 or ALDH3B2 or ALDH1A3
   Evidence: PMID 17379813, 18621017
   KEGG R04891; MetaNetX MNXR109196, MNXR94928

42. 3-Methoxy-4-hydroxyphenylglycolaldehyde:NADP+ oxidoreductase, EC 1.2.1.5
   3-methoxy-4-hydroxyphenylglycolaldehyde + H2O + NADP+ → 2 H+ + NADPH + vanillylmandelate  (cytosol)
   Genes: ALDH3B1 or ALDH3A1 or ALDH3B2 or ALDH1A3
   Evidence: PMID 17379813, 18621017
   KEGG R04892; MetaNetX MNXR109197, MNXR94929

43. MAR06818
   adrenaline + O2 → adrenochrome + H+ + 2 H2O  (cytosol)
   MetaNetX MNXR104046

44. MAR06819, EC 1.6.5.5
   adrenochrome-O-semiquinone + H+ + NADP+ ⇌ adrenochrome + NADPH  (cytosol)
   Genes: CRYZ
   Evidence: PMID 9164836
   MetaNetX MNXR103689

45. MAR06820, EC 2.5.1.18
   5-S-glutathionyl-adrenochrome hydroquinone ⇌ adrenochrome + GSH  (cytosol)
   Genes: MGST1 or GSTO2 or GSTP1 or MGST2 or GSTZ1 or GSTT2B or GSTM1 or GSTM5 or GSTM3 or MGST3 or GSTO1 or HPGDS or GSTM4 or GSTA4 or GSTA3 or GSTA5 or GSTK1 or GSTM2 or GSTA1 or GSTA2
   Evidence: PMID 9164836, 9038184
   MetaNetX MNXR103691

46. MAR06811, EC 2.5.1.18
   5-S-glutathionyl-dopamine ⇌ dopamine-O-quinone + GSH  (cytosol)
   Genes: MGST1 or GSTO2 or GSTP1 or MGST2 or GSTZ1 or GSTT2B or GSTM1 or GSTM5 or GSTM3 or MGST3 or GSTO1 or HPGDS or GSTM4 or GSTA4 or GSTA3 or GSTA5 or GSTK1 or GSTM2 or GSTA1 or GSTA2
   Evidence: PMID 9164836, 10903891
   MetaNetX MNXR103648

47. MAR06813, EC 1.11.1.7, 1.11.1.8, 1.11.2.2
   dopamine-O-quinone + H2O2 → dopaminochrome + H+ + 2 H2O  (cytosol)
   Genes: MPO or TPO or PRDX6 or EPX or LPO

48. MAR06814, EC 1.6.5.5
   aminochrome-O-semiquinone + NADP+ ⇌ dopaminochrome + NADPH  (cytosol)
   Genes: CRYZ
   MetaNetX MNXR103530

49. MAR06815, EC 2.5.1.18
   5-S-glutathionyl-aminochrome reduced ⇌ dopaminochrome + GSH  (cytosol)
   Genes: MGST1 or GSTO2 or GSTP1 or MGST2 or GSTZ1 or GSTT2B or GSTM1 or GSTM5 or GSTM3 or MGST3 or GSTO1 or HPGDS or GSTM4 or GSTA4 or GSTA3 or GSTA5 or GSTK1 or GSTM2 or GSTA1 or GSTA2
   Evidence: PMID 9503014, 8307579, 9480897, 9480897, 2034681, 2345169, 2345169, 8276420, 8473333, 1885604, 7587384, 8617495, 7789971, 9396740, 9417084, 8703034, 9278457, 10783391, 12618591, 12618591, 12042665, 12720545, 14742434
   MetaNetX MNXR103694

50. MAR06817, EC 1.6.5.5
   dopaminochrome + H+ + NADPH ⇌ leukoaminochrome + NADP+  (cytosol)
   Genes: CRYZ
   Evidence: PMID 9164836
   MetaNetX MNXR103695

51. MAR06824, EC 2.5.1.18
   5-S-glutathionyl-noradrenochrome hydroquinone ⇌ GSH + noradrenochrome  (cytosol)
   Genes: MGST1 or GSTO2 or GSTP1 or MGST2 or GSTZ1 or GSTT2B or GSTM1 or GSTM5 or GSTM3 or MGST3 or GSTO1 or HPGDS or GSTM4 or GSTA4 or GSTA3 or GSTA5 or GSTK1 or GSTM2 or GSTA1 or GSTA2
   Evidence: PMID 9038184, 9164836
   MetaNetX MNXR103692

52. MAR06883, EC 2.5.1.18
   5-S-glutathionyl-L-dopa ⇌ GSH + L-dopaquinone  (cytosol)
   Genes: MGST1 or GSTO2 or GSTP1 or MGST2 or GSTZ1 or GSTT2B or GSTM1 or GSTM5 or GSTM3 or MGST3 or GSTO1 or HPGDS or GSTM4 or GSTA4 or GSTA3 or GSTA5 or GSTK1 or GSTM2 or GSTA1 or GSTA2
   Evidence: PMID 10903891, 10903891, 10903891, 10903891
   MetaNetX MNXR103572

53. MAR06886, EC 2.5.1.18
   5-S-glutathionyl-dopachrome hydroquinone ⇌ GSH + L-dopachrome  (cytosol)
   Genes: MGST1 or GSTO2 or GSTP1 or MGST2 or GSTZ1 or GSTT2B or GSTM1 or GSTM5 or GSTM3 or MGST3 or GSTO1 or HPGDS or GSTM4 or GSTA4 or GSTA3 or GSTA5 or GSTK1 or GSTM2 or GSTA1 or GSTA2
   Evidence: PMID 10903891
   MetaNetX MNXR103693

54. MAR06876
   2-carboxy-2,3-dihydro-5,6-dihydroxyindole + L-dopaquinone ⇌ L-dopa + L-dopachrome  (cytosol)
   Evidence: PMID 11744399
   KEGG R03672; MetaNetX MNXR108328

55. MAR06730, EC 2.1.1.6
   L-dopa + SAM → 3-O-methyldopa + H+ + SAH  (cytosol)
   Genes: COMT or LRRC51
   Evidence: PMID 12075857
   MetaNetX MNXR103612

56. 3,4-Dihydroxy-L-phenylalanine carboxy-lyase, EC 4.1.1.28
   H+ + L-dopa → CO2 + dopamine  (cytosol)
   Genes: DDC
   Rhea 12273, 12272; KEGG R02080; MetaNetX MNXR107302

57. MAR06734
   H2O + salsolinol ⇌ acetaldehyde + dopamine  (cytosol)
   Evidence: PMID 8891913, 10556560, 8891913, 10556560, 8891913, 10556560
   MetaNetX MNXR103573

58. MAR06765
   3-methoxytyramine + acetaldehyde ⇌ H2O + N-methylsalsolinol  (cytosol)
   Evidence: PMID 8891913, 10556560, 8891913, 8891913, 10556560, 10556560
   MetaNetX MNXR103579

59. MAR06738
   H2O + salsolinol-1-carboxylate ⇌ dopamine + pyruvate  (cytosol)
   Evidence: PMID 10556560, 10556560, 8891914, 8891914, 8891914, 10556560
   MetaNetX MNXR103574

60. dopamine,ascorbate:oxygen oxidoreductase (beta-hydroxylating), EC 1.14.17.1
   ascorbate + dopamine + O2 → dehydroascorbic acid + H2O + noradrenaline  (cytosol)
   Genes: DBH
   Rhea 19117; KEGG R02535; MetaNetX MNXR97750

61. S-Adenosyl-L-methionine:phenylethanolamine N-methyltransferase, EC 2.1.1.28
   noradrenaline + SAM → adrenaline + H+ + SAH  (cytosol)
   Genes: PNMT
   Rhea 25269; KEGG R02533; MetaNetX MNXR107565

62. S-Adenosyl-L-methionine:catechol O-methyltransferase, EC 2.1.1.6
   noradrenaline + SAM → H+ + normetanephrine + SAH  (cytosol)
   Genes: COMT or LRRC51
   Rhea 72247; KEGG R02534; MetaNetX MNXR104267

63. L-Normetanephrine:oxygen oxidoreductase (deaminating) (copper-containing), EC 1.4.3.4
   H2O + normetanephrine + O2 → 3-methoxy-4-hydroxyphenylglycolaldehyde + H+ + H2O2 + NH3  (cytosol)
   Genes: MAOB or MAOA
   KEGG R04893; MetaNetX MNXR101405, MNXR109198

64. 4-[(1R)-2-Amino-1-hydroxyethyl]-1,2-benzenediol:oxygen oxidoreductase(deaminating)(flavin-containing), EC 1.4.3.4
   H2O + noradrenaline + O2 → 3,4-dihydroxymandelaldehyde + H+ + H2O2 + NH3  (cytosol)
   Genes: MAOB or MAOA
   Rhea 69076; KEGG R02532; MetaNetX MNXR94988

65. MAR06822
   noradrenaline → 5 H+ + noradrenochrome  (cytosol)
   MetaNetX MNXR104047

66. MAR06823, EC 1.6.5.5
   H+ + NADP+ + noradrenochrome-O-semiquinone ⇌ NADPH + noradrenochrome  (cytosol)
   Genes: CRYZ
   Evidence: PMID 9164836
   MetaNetX MNXR103690

67. 4-(2-aminoethyl)-1,2-benzenediol:oxygen oxidoreductase(deaminating)(flavin-containing), EC 1.4.3.4, 1.4.3.6, 1.4.3.21, 1.4.3.22
   dopamine + H2O + O2 → 3,4-dihydroxyphenylacetaldehyde + H+ + H2O2 + NH3  (cytosol)
   Genes: AOC1 or MAOB or AOC3 or AOC2 or MAOA
   Rhea 27946; KEGG R04300; MetaNetX MNXR94989

68. 3,4-Dihydroxyphenylacetaldehyde hydro-lyase (adding dopamine), EC 4.2.1.78
   3,4-dihydroxyphenylacetaldehyde + dopamine ⇌ H2O + norlaudanosoline  (cytosol)
   Evidence: PMID 8891913, 10556560, 8891913, 8891913, 10556560, 10556560
   KEGG R04084; MetaNetX MNXR103580, MNXR108645

69. 3,4-dihydroxyphenylacetaldehyde:NAD+ oxidoreductase, EC 1.2.1.5
   3,4-dihydroxyphenylacetaldehyde + H2O + NAD+ → 3,4-dihydroxyphenylacetate + 2 H+ + NADH  (cytosol)
   Genes: ALDH3B1 or ALDH3A1 or ALDH3B2 or ALDH1A3
   Rhea 69080; KEGG R03300; MetaNetX MNXR94831

70. S-Adenosyl-L-methionine:catechol O-methyltransferase, EC 2.1.1.6
   3,4-dihydroxyphenylacetate + SAM → H+ + homovanillate + SAH  (cytosol)
   Genes: COMT or LRRC51
   KEGG R03304; MetaNetX MNXR108084

71. 3,4-Dihydroxyphenylacetaldehyde:NADP+ oxidoreductase, EC 1.2.1.5
   3,4-dihydroxyphenylacetaldehyde + H2O + NADP+ → 3,4-dihydroxyphenylacetate + 2 H+ + NADPH  (cytosol)
   Genes: ALDH3B1 or ALDH3A1 or ALDH3B2 or ALDH1A3
   KEGG R03302; MetaNetX MNXR94839

72. S-Adenosyl-L-methionine:catechol O-methyltransferase, EC 2.1.1.6
   dopamine + SAM → 3-methoxytyramine + H+ + SAH  (cytosol)
   Genes: COMT or LRRC51
   Rhea 72255; KEGG R04301; MetaNetX MNXR97752

73. 3-Methoxytyramine:oxygen oxidoreductase (deaminating) (copper-containing), EC 1.4.3.4
   3-methoxytyramine + H2O + O2 → 3-methoxy-4-hydroxyphenylacetaldehyde + H+ + H2O2 + NH3  (cytosol)
   Genes: MAOB or MAOA
   KEGG R04890; MetaNetX MNXR94931

74. 3-Methoxy-4-hydroxyphenylacetaldehyde:NAD+ oxidoreductase, EC 1.2.1.5
   3-methoxy-4-hydroxyphenylacetaldehyde + H2O + NAD+ → 2 H+ + homovanillate + NADH  (cytosol)
   Genes: ALDH3B1 or ALDH3A1 or ALDH3B2 or ALDH1A3
   Evidence: PMID 17379813, 18621017
   KEGG R04888; MetaNetX MNXR109194, MNXR94912

75. 3-Methoxy-4-hydroxyphenylacetaldehyde:NADP+ oxidoreductase, EC 1.2.1.5
   3-methoxy-4-hydroxyphenylacetaldehyde + H2O + NADP+ → 2 H+ + homovanillate + NADPH  (cytosol)
   Genes: ALDH3B1 or ALDH3A1 or ALDH3B2 or ALDH1A3
   Evidence: PMID 1898068
   KEGG R04889; MetaNetX MNXR105380, MNXR109195

76. MAR06807
   6,7-dihydroxy-1,2,3,4-tetrahydroisoquinoline + H2O ⇌ dopamine + formaldehyde  (cytosol)
   Evidence: PMID 8891913
   MetaNetX MNXR103617

77. MAR06808, EC 1.11.1.7
   dopamine + H2O2 → dopamine-O-quinone + 2 H2O  (cytosol)
   Genes: PRDX6 or EPX or PXDN or LPO
   Evidence: PMID 9164836
   MetaNetX MNXR103787

78. MAR06878
   5-(S-L-cysteinyl)-dopaquinone + L-dopa ⇌ 5-S-cysteinyldopa + L-dopaquinone  (cytosol)
   Evidence: PMID 10903891, 10903891, 10903891

79. MAR06877
   5-S-cysteinyldopa ⇌ cysteine + L-dopaquinone  (cytosol)
   Evidence: PMID 8931873, 8819121, 8819121, 8931873, 8819121, 8931873
   KEGG R08848; MetaNetX MNXR112341

80. MAR06875
   2-carboxy-2,3-dihydro-5,6-dihydroxyindole + H+ ⇌ L-dopaquinone  (cytosol)
   Evidence: PMID 11744399
   KEGG R02962; MetaNetX MNXR107855

81. MAR06880
   1,4-benzothiazine-O-quinonimine + 5-S-cysteinyldopa ⇌ 3,4-dihydro-1,4-benzothiazine-3-carboxylate + 5-(S-L-cysteinyl)-dopaquinone  (cytosol)
   Evidence: PMID 10490271, 10806337

82. MAR06881
   3,4-dihydro-1,4-benzothiazine-3-carboxylate → benzothiazine + CO2 + H+  (cytosol)
   Evidence: PMID 10806337, 10490271

83. MAR06882
   3,5-dihydroxy-3,4-dihydro-1,4-benzothiazine ⇌ benzothiazine + H2O  (cytosol)
   Evidence: PMID 10806337, 10490271

84. MAR06879
   1,4-benzothiazine-O-quinonimine + H+ + H2O ⇌ 5-(S-L-cysteinyl)-dopaquinone  (cytosol)
   Evidence: PMID 10490271, 10806337

85. MAR06885, EC 1.6.5.5
   L-dopachrome + NADPH ⇌ dopachrome-O-semiquinone + H+ + NADP+  (cytosol)
   Genes: CRYZ
   Evidence: PMID 12582999, 10903891, 10903891, 12582999, 10903891, 12582999, 10903891, 12582999
   MetaNetX MNXR103531

86. L-Dopachrome delta7-delta2-isomerase, EC 5.3.3.12
   L-dopachrome → 5,6-dihydroxyindole-2-carboxylate  (cytosol)
   Genes: DCT
   Rhea 13042, 13041; KEGG R03673; MetaNetX MNXR108329

87. MAR06889, EC 1.1.3.-, 1.14.18.1
   5,6-dihydroxyindole-2-carboxylate + O2 → 5,6-indolequinone-2-carboxylate + H2O2  (cytosol)
   Genes: TYR or TYRP1
   Evidence: PMID 11171088, 11171088
   MetaNetX MNXR103829

88. Tryptamine:oxygen oxidoreductase(deaminating), EC 1.4.3.4, 1.4.3.22
   H2O + O2 + tryptamine → H+ + H2O2 + indole-3-acetaldehyde + NH3  (cytosol)
   Genes: AOC1 or MAOB or MAOA
   Rhea 59416; KEGG R02173; MetaNetX MNXR104952

89. Indole-3-acetaldehyde:NAD+ oxidoreductase, EC 1.2.1.3
   H2O + indole-3-acetaldehyde + NAD+ → 2 H+ + indoleacetate + NADH  (cytosol)
   Genes: ALDH3A2 or ALDH2 or ALDH1B1 or ALDH9A1 or ALDH7A1
   Rhea 30867; KEGG R02678; MetaNetX MNXR95744

90. S-adenosyl-L-methionine:(indol-3-yl)acetate O-methyltransferase, EC 2.1.1.6
   indoleacetate + SAM → methyl-indole-3-acetate + SAH  (cytosol)
   Genes: COMT or LRRC51
   Evidence: PMID 8527006
   Rhea 36131; KEGG R10452; MetaNetX MNXR103620

91. MAR06709
   beta-carboline + 2 H2O ⇌ tryptophan  (cytosol)

92. 5-hydroxy-L-tryptophan:oxygen 2,3-dioxygenase (indole-decyclizing), EC 1.13.11.52
   5-hydroxy-L-tryptophan + O2 → 5-hydroxy-N-formylkynurenine  (cytosol)
   Genes: IDO1 or IDO2
   KEGG R02702; MetaNetX MNXR107677

93. Aryl-formylamine amidohydrolase, EC 3.5.1.9
   5-hydroxy-N-formylkynurenine + H2O → 5-hydroxykynurenine + formate + H+  (cytosol)
   Genes: AFMID
   KEGG R04911; MetaNetX MNXR109212

94. 5-Hydroxykynurenamine decarboxy-lyase, EC 4.1.1.28
   5-hydroxykynurenine + H+ → 5-hydroxykynurenamine + CO2  (cytosol)
   Genes: DDC
   Rhea 31219; KEGG R04909; MetaNetX MNXR109210

95. 5-Hydroxykynurenamine:oxygen oxidoreductase(deaminating)(flavin-containing), EC 1.4.3.4
   5-hydroxykynurenamine + O2 → 4,6-dihydroxyquinoline + H+ + H2O2 + NH3  (cytosol)
   Genes: MAOB or MAOA
   KEGG R04908; MetaNetX MNXR109209, MNXR95086

96. MAR06735, EC 2.1.1.6
   salsolinol + SAM → H+ + SAH + salsoline  (cytosol)
   Genes: COMT or LRRC51
   Evidence: PMID 8891913, 10556560, 8891913, 10556560, 10556560, 8891913, 8891913, 10556560
   MetaNetX MNXR103577

97. MAR06736, EC 2.1.1.6
   salsolinol + SAM → H+ + N-methylsalsolinol + SAH  (cytosol)
   Genes: COMT or LRRC51
   Evidence: PMID 10556560, 8891913, 10556560, 8891913, 10556560, 8891913, 10556560, 8891913
   MetaNetX MNXR103578

98. MAR06739, EC 2.1.1.6
   salsolinol-1-carboxylate + SAM → H+ + SAH + salsoline-1-carboxylate  (cytosol)
   Genes: COMT or LRRC51
   Evidence: PMID 8891913, 10556560, 10556560, 8891913, 10556560, 10556560, 8891913, 8891913
   MetaNetX MNXR103575

99. MAR06740, EC 4.1.1.28
   salsolinol-1-carboxylate → 1,2-dehydrosalsolinol + CO2 + 2 H+  (cytosol)
   Genes: DDC
   Evidence: PMID 10556560, 8891913, 10556560, 8891913, 10556560, 8891913, 10556560, 8891913
   MetaNetX MNXR103576

100. MAR06792
   4-hydroxy-3-nitrophenylacetate + 2 H+ ⇌ 4-hydroxyphenylacetate + nitrite  (cytosol)
   Evidence: PMID 9586954
   MetaNetX MNXR103598

101. MAR06798, EC 2.4.1.17
   3,5,3-triiodo-L-thyronine-beta-D-glucuronoside + H+ + UDP ⇌ triiodothyronine + UDP-glucuronate  (cytosol)
   Genes: UGT2B10 or UGT2A3 or UGT2B28 or UGT3A1 or UGT2B4 or UGT1A6 or UGT3A2 or UGT2B7 or UGT2A1 or UGT2B15 or UGT2B17 or UGT2B11 or UGT1A5 or UGT1A9 or UGT1A1 or UGT1A8 or UGT1A10 or UGT1A3 or UGT1A7 or UGT1A4
   Evidence: PMID 7263841, 8405382

102. MAR06826, EC 1.97.1.10, 1.97.1.11
   3,3-diiodo-L-thyronine + iodide + NADP+ ⇌ NADPH + triiodothyronine  (cytosol)
   Genes: DIO3 or DIO2 or DIO1

103. MAR06840, EC 1.97.1.10
   3,5-diiodo-L-thyronine + iodide + NADP+ ⇌ NADPH + triiodothyronine  (cytosol)
   Genes: DIO2 or DIO1

104. 3,3',5-triiodo-L-thyronine,iodide:acceptor oxidoreductase (iodinating), EC 1.97.1.10
   iodide + NADP+ + triiodothyronine ⇌ NADPH + thyroxine  (cytosol)
   Genes: DIO2 or DIO1
   Rhea 19745; KEGG R03734; MetaNetX MNXR108382

105. MAR06800, EC 2.4.1.17
   3,5,3,5-tetraiodo-L-thyronine-beta-D-glucuronoside + H+ + UDP ⇌ thyroxine + UDP-glucuronate  (cytosol)
   Genes: UGT2B10 or UGT2A3 or UGT2B28 or UGT3A1 or UGT2B4 or UGT1A6 or UGT3A2 or UGT2B7 or UGT2A1 or UGT2B15 or UGT2B17 or UGT2B11 or UGT1A5 or UGT1A9 or UGT1A1 or UGT1A8 or UGT1A10 or UGT1A3 or UGT1A7 or UGT1A4
   Evidence: PMID 7263841, 8405382

106. MAR06828, EC 2.4.1.17
   3,3-diiodo-L-thyronine + UDP-glucuronate → 3,3-diiodo-L-thyronine-beta-D-glucuronoside + H+ + UDP  (cytosol)
   Genes: UGT2B10 or UGT2A3 or UGT2B28 or UGT3A1 or UGT2B4 or UGT1A6 or UGT3A2 or UGT2B7 or UGT2A1 or UGT2B15 or UGT2B17 or UGT2B11 or UGT1A5 or UGT1A9 or UGT1A1 or UGT1A8 or UGT1A10 or UGT1A3 or UGT1A7 or UGT1A4
   Evidence: PMID 7263841

107. MAR06836, EC 2.4.1.17
   3,3,5-triiodo-L-thyronine-beta-D-glucuronoside + H+ + UDP ⇌ reverse triiodthyronine + UDP-glucuronate  (cytosol)
   Genes: UGT2B10 or UGT2A3 or UGT2B28 or UGT3A1 or UGT2B4 or UGT1A6 or UGT3A2 or UGT2B7 or UGT2A1 or UGT2B15 or UGT2B17 or UGT2B11 or UGT1A5 or UGT1A9 or UGT1A1 or UGT1A8 or UGT1A10 or UGT1A3 or UGT1A7 or UGT1A4
   Evidence: PMID 1339448, 7263841, 8405382

108. MAR06834, EC 1.97.1.10
   3,3-diiodo-L-thyronine + iodide + NADP+ ⇌ NADPH + reverse triiodthyronine  (cytosol)
   Genes: DIO2 or DIO1

109. MAR06838, EC 2.8.2.-
   PAPS + reverse triiodthyronine → 3,5,3-triiodothyronine-4-sulfate + H+ + PAP  (cytosol)
   Genes: SULT1B1 or SULT1C2
   Evidence: PMID 10199779, 9463486, 8767510, 11397879, 12039030
   MetaNetX MNXR103478

110. MAR06839, EC 3.1.6.2
   3,5,3-triiodothyronine-4-sulfate + H2O → H+ + reverse triiodthyronine + sulfate  (cytosol)
   Genes: STS
   Evidence: PMID 3988241, 8767510, 2765556, 7263841, 11861502

111. MAR06842, EC 2.4.1.17
   3,5-diiodo-L-thyronine-beta-D-glucuronoside + H+ + UDP ⇌ 3,5-diiodo-L-thyronine + UDP-glucuronate  (cytosol)
   Genes: UGT2B10 or UGT2A3 or UGT2B28 or UGT3A1 or UGT2B4 or UGT1A6 or UGT3A2 or UGT2B7 or UGT2A1 or UGT2B15 or UGT2B17 or UGT2B11 or UGT1A5 or UGT1A9 or UGT1A1 or UGT1A8 or UGT1A10 or UGT1A3 or UGT1A7 or UGT1A4
   Evidence: PMID 3988241, 7263841, 8333863

112. MAR06844, EC 2.8.2.-
   3,5-diiodo-L-thyronine + PAPS → 3,5-diiodo-L-thyronine-4-O-sulfate + H+ + PAP  (cytosol)
   Genes: SULT1B1 or SULT1C2
   Evidence: PMID 10199779, 9463486, 8767510, 11397879, 12039030
   MetaNetX MNXR103478

113. MAR06845, EC 3.1.6.2
   3,5-diiodo-L-thyronine-4-O-sulfate + H2O → 3,5-diiodo-L-thyronine + H+ + sulfate  (cytosol)
   Genes: STS
   Evidence: PMID 3988241, 8767510, 2765556, 7263841, 11861502

114. MAR06848, EC 1.97.1.10
   3,5-diiodo-L-thyronine + NADPH ⇌ 3-monoiodo-L-thyronine + iodide + NADP+  (cytosol)
   Genes: DIO2 or DIO1

115. MAR06850, EC 2.8.2.-
   3-monoiodo-L-thyronine + PAPS → 3-monoiodo-L-thyronine-4-O-sulfate + H+ + PAP  (cytosol)
   Genes: SULT1B1 or SULT1C2
   Evidence: PMID 10199779, 9463486, 8767510, 11397879, 12039030
   MetaNetX MNXR103478

116. MAR06851, EC 3.1.6.2
   3-monoiodo-L-thyronine-4-O-sulfate + H2O → 3-monoiodo-L-thyronine + H+ + sulfate  (cytosol)
   Genes: STS
   Evidence: PMID 3988241, 8767510, 2765556, 7263841, 11861502
   MetaNetX MNXR103480

117. MAR06806
   2 H+ + N,N-dimethylindoliumolate ⇌ N,N-dimethyldopaminequinone  (cytosol)
   Evidence: PMID 10620346
   MetaNetX MNXR103857

118. MAR06830, EC 2.4.1.17
   3,3-diiodo-L-thyronine + UDP-glucuronate → 3,3-diiodo-L-thyronine-beta-D-glucuronoside + H+ + UDP  (endoplasmic reticulum)
   Genes: UGT2B10 or UGT2A3 or UGT2B28 or UGT3A1 or UGT2B4 or UGT1A6 or UGT3A2 or UGT2B7 or UGT2A1 or UGT2B15 or UGT2B17 or UGT2B11 or UGT1A5 or UGT1A9 or UGT1A1 or UGT1A8 or UGT1A10 or UGT1A3 or UGT1A7 or UGT1A4
   Evidence: PMID 7263841
   MetaNetX MNXR103485

119. MAR06843, EC 2.4.1.17
   3,5-diiodo-L-thyronine + UDP-glucuronate → 3,5-diiodo-L-thyronine-beta-D-glucuronoside + H+ + UDP  (endoplasmic reticulum)
   Genes: UGT2B10 or UGT2A3 or UGT2B28 or UGT3A1 or UGT2B4 or UGT1A6 or UGT3A2 or UGT2B7 or UGT2A1 or UGT2B15 or UGT2B17 or UGT2B11 or UGT1A5 or UGT1A9 or UGT1A1 or UGT1A8 or UGT1A10 or UGT1A3 or UGT1A7 or UGT1A4
   Evidence: PMID 3988241, 7263841, 8333863
   MetaNetX MNXR103481

120. MAR06849, EC 1.97.1.10
   3,5-diiodo-L-thyronine + NADPH ⇌ 3-monoiodo-L-thyronine + iodide + NADP+  (endoplasmic reticulum)
   Genes: DIO2 or DIO1

121. MAR06827, EC 1.97.1.10, 1.97.1.11
   3,3-diiodo-L-thyronine + iodide + NADP+ ⇌ NADPH + triiodothyronine  (endoplasmic reticulum)
   Genes: DIO3 or DIO2 or DIO1

122. MAR06799, EC 2.4.1.17
   triiodothyronine + UDP-glucuronate → 3,5,3-triiodo-L-thyronine-beta-D-glucuronoside + H+ + UDP  (endoplasmic reticulum)
   Genes: UGT2B10 or UGT2A3 or UGT2B28 or UGT3A1 or UGT2B4 or UGT1A6 or UGT3A2 or UGT2B7 or UGT2A1 or UGT2B15 or UGT2B17 or UGT2B11 or UGT1A5 or UGT1A9 or UGT1A1 or UGT1A8 or UGT1A10 or UGT1A3 or UGT1A7 or UGT1A4
   Evidence: PMID 7263841, 8405382
   MetaNetX MNXR103484

123. MAR06841, EC 1.97.1.10
   3,5-diiodo-L-thyronine + iodide + NADP+ ⇌ NADPH + triiodothyronine  (endoplasmic reticulum)
   Genes: DIO2 or DIO1

124. 3,3',5-triiodo-L-thyronine,iodide:acceptor oxidoreductase (iodinating), EC 1.97.1.10
   iodide + NADP+ + triiodothyronine ⇌ NADPH + thyroxine  (endoplasmic reticulum)
   Genes: DIO2 or DIO1
   Rhea 19745; KEGG R03734

125. MAR06801, EC 2.4.1.17
   thyroxine + UDP-glucuronate → 3,5,3,5-tetraiodo-L-thyronine-beta-D-glucuronoside + H+ + UDP  (endoplasmic reticulum)
   Genes: UGT2B10 or UGT2A3 or UGT2B28 or UGT3A1 or UGT2B4 or UGT1A6 or UGT3A2 or UGT2B7 or UGT2A1 or UGT2B15 or UGT2B17 or UGT2B11 or UGT1A5 or UGT1A9 or UGT1A1 or UGT1A8 or UGT1A10 or UGT1A3 or UGT1A7 or UGT1A4
   Evidence: PMID 7263841, 8405382
   MetaNetX MNXR103482

126. MAR06835, EC 1.97.1.10
   3,3-diiodo-L-thyronine + iodide + NADP+ ⇌ NADPH + reverse triiodthyronine  (endoplasmic reticulum)
   Genes: DIO2 or DIO1

127. MAR06837, EC 2.4.1.17
   reverse triiodthyronine + UDP-glucuronate → 3,3,5-triiodo-L-thyronine-beta-D-glucuronoside + H+ + UDP  (endoplasmic reticulum)
   Genes: UGT2B10 or UGT2A3 or UGT2B28 or UGT3A1 or UGT2B4 or UGT1A6 or UGT3A2 or UGT2B7 or UGT2A1 or UGT2B15 or UGT2B17 or UGT2B11 or UGT1A5 or UGT1A9 or UGT1A1 or UGT1A8 or UGT1A10 or UGT1A3 or UGT1A7 or UGT1A4
   Evidence: PMID 1339448, 7263841, 8405382
   MetaNetX MNXR103483

128. L-phenylalanine:oxygen 2-oxidoreductase (decarboxylating), EC 1.11.1.7
   O2 + phenylalanine → 2-phenylacetamide + CO2 + H2O  (cytosol)
   Genes: PRDX6 or EPX or PXDN or LPO
   Rhea 10712; KEGG R00690; MetaNetX MNXR106645

129. 2-phenylacetamide amidohydrolase, EC 3.5.1.4
   2-phenylacetamide + H2O → H+ + NH3 + phenylacetate  (cytosol)
   Genes: FAAH2
   Rhea 64820; KEGG R02540; MetaNetX MNXR95813

130. Phenylacetate:CoA ligase
   ATP + CoA + phenylacetate → AMP + phenylacetyl-CoA + PPi  (cytosol)
   Rhea 20956; KEGG R02539; MetaNetX MNXR102315

131. Phenylacetyl-CoA:L-glutamine alpha-N-phenylacetyltransferase
   glutamine + phenylacetyl-CoA → CoA + phenylacetylglutamine  (cytosol)
   Rhea 21844; KEGG R02576; MetaNetX MNXR102611

132. phenylacetyl-CoA:glycine N-phenylacetyltransferase, EC 2.3.1.13
   glycine + phenylacetyl-CoA → CoA + H+ + phenylacetylglycine  (cytosol)
   Genes: GLYAT
   Rhea 27851, 27850; KEGG R05841; MetaNetX MNXR102612

133. L-phenylalanine,tetrahydrobiopterin:oxygen oxidoreductase(4-hydroxylating), EC 1.14.16.1
   O2 + phenylalanine + tetrahydrobiopterin → 4alpha-hydroxytetrahydrobiopterin + tyrosine  (cytosol)
   Genes: PAH
   Rhea 20273; KEGG R07211; MetaNetX MNXR102633

134. L-Tyrosine,tetrahydrobiopterin:oxygen oxidoreductase (3-hydroxylating), EC 1.14.16.2
   O2 + tetrahydrobiopterin + tyrosine → dihydrobiopterin + H2O + L-dopa  (cytosol)
   Genes: TH
   KEGG R01815; MetaNetX MNXR107188

135. L-Tyrosine:oxygen oxidoreductase, EC 1.14.18.1
   2 H+ + O2 + tyrosine → H2O + L-dopa  (cytosol)
   Genes: TYR
   Rhea 34283; KEGG R00731; MetaNetX MNXR106657

136. L-tyrosine:2-oxoglutarate aminotransferase, EC 2.6.1.1, 2.6.1.5, 2.6.1.57
   AKG + tyrosine → 4-hydroxyphenylpyruvate + glutamate  (cytosol)
   Genes: GOT1 or GOT2 or TAT
   Evidence: PMID 15865, 3207426, 4396841, 7719646, 7999802
   Rhea 15093; KEGG R00734; MetaNetX MNXR105000

137. 3-(4-Hydroxyphenyl)pyruvate keto-enol-isomerase, EC 5.3.2.1
   4-hydroxyphenylpyruvate → 2-hydroxy-3-(4-hydroxyphenyl)propenoate  (cytosol)
   Genes: MIF
   KEGG R03342; MetaNetX MNXR94844

138. 4-Hydroxyphenylpyruvate:oxygen oxidoreductase (hydroxylating,decarboxylating), EC 1.13.11.27
   4-hydroxyphenylpyruvate + O2 → CO2 + homogentisate  (cytosol)
   Genes: HPD
   Evidence: PMID 2014797, 3037254, 4627454
   Rhea 16190, 16189; KEGG R02521; MetaNetX MNXR94843

139. Homogentisate:oxygen 1,2-oxidoreductase (decyclizing), EC 1.13.11.5
   homogentisate + O2 → 4-maleylacetoacetate + H+  (cytosol)
   Genes: HGD
   Evidence: PMID 7705358, 9244427
   Rhea 15450, 15449; KEGG R02519; MetaNetX MNXR100628

140. 4-Maleylacetoacetate cis-trans-isomerase, EC 5.2.1.2
   4-maleylacetoacetate → fumarylacetoacetate  (cytosol)
   Genes: GSTZ1
   Rhea 14817; KEGG R03181; MetaNetX MNXR101325

141. 4-fumarylacetoacetate fumarylhydrolase, EC 3.7.1.2
   fumarylacetoacetate + H2O → acetoacetate + fumarate + H+  (cytosol)
   Genes: FAH
   Evidence: PMID 8364576
   Rhea 10245, 10244; KEGG R01364; MetaNetX MNXR99706

142. MAR06782, EC 1.1.1.222, 1.1.1.237
   4-hydroxyphenylpyruvate + H+ + NADH → 4-hydroxyphenyllactate + NAD+  (cytosol)
   KEGG R03336; MetaNetX MNXR94842

143. 3-(4-hydroxyphenyl)lactate hydro-lyase (4-coumarate-forming)
   4-hydroxyphenyllactate → 4-coumarate + H2O  (cytosol)
   KEGG R08766; MetaNetX MNXR104661

144. 4-Coumarate:CoA ligase (AMP-forming), EC 6.2.1.12
   4-coumarate + ATP + CoA → 4-coumaroyl-CoA + AMP + PPi  (cytosol)
   Rhea 19641; KEGG R01616; MetaNetX MNXR94998

145. MAR06785
   4-coumaroyl-CoA + CoA + H2O + NAD+ → 4-hydroxybenzoyl-CoA + acetyl-CoA + H+ + NADH  (cytosol)
   KEGG R08767; MetaNetX MNXR95010

146. 4-Hydroxybenzoyl-CoA hydrolase, EC 3.1.2.23
   4-hydroxybenzoyl-CoA + H2O → 4-hydroxybenzoate + CoA + H+  (cytosol)
   Rhea 11949, 11948; KEGG R01301; MetaNetX MNXR95011

147. L-Tyrosine:oxygen oxidoreductase (deaminating), EC 1.4.3.2
   H2O + O2 + tyrosine → 4-hydroxyphenylpyruvate + H+ + H2O2 + NH3  (cytosol)
   Genes: IL4I1
   Evidence: PMID 15865, 3207426, 4396841, 7719646, 7999802
   Rhea 61248; KEGG R00729; MetaNetX MNXR104995

148. L-tyrosine carboxy-lyase (tyramine-forming), EC 4.1.1.28
   H+ + tyrosine → CO2 + tyramine  (cytosol)
   Genes: DDC
   Rhea 14345; KEGG R00736; MetaNetX MNXR104990

149. S-Adenosyl-L-methionine:tyramine N-methyltransferase, EC 2.1.1.49, 2.1.1.6
   SAM + tyramine → H+ + N-methyltyramine + SAH  (cytosol)
   Genes: COMT or LRRC51 or INMT
   Evidence: PMID 9813302, 10552930
   Rhea 14865; KEGG R02384; MetaNetX MNXR103613

150. MAR06802, EC 2.1.1.-
   N-methyltyramine + SAM → H+ + hordenine + SAH  (cytosol)
   KEGG R03943; MetaNetX MNXR108544

151. MAR06803, EC 1.14.18.1
   hordenine + O2 → H2O + N,N-dimethyldopaminequinone  (cytosol)
   Genes: TYR
   Evidence: PMID 10620346
   MetaNetX MNXR103839

152. tyramine:oxygen oxidoreductase(deaminating)(flavin-containing), EC 1.4.3.4, 1.4.3.21
   H2O + O2 + tyramine → 4-hydroxyphenylacetaldehyde + H+ + H2O2 + NH3  (cytosol)
   Genes: AOC1 or MAOB or AOC3 or AOC2 or MAOA
   Rhea 30591; KEGG R02382; MetaNetX MNXR104996

153. 4-hydroxyphenylacetaldehyde:NAD+ oxidoreductase, EC 1.2.1.5
   4-hydroxyphenylacetaldehyde + H2O + NAD+ → 4-hydroxyphenylacetate + 2 H+ + NADH  (cytosol)
   Genes: ALDH3B1 or ALDH3A1 or ALDH3B2 or ALDH1A3
   Rhea 17273; KEGG R02695; MetaNetX MNXR95004

154. 4-Hydroxyphenylacetaldehyde:NADP+ oxidoreductase, EC 1.2.1.5
   4-hydroxyphenylacetaldehyde + H2O + NADP+ → 4-hydroxyphenylacetate + 2 H+ + NADPH  (cytosol)
   Genes: ALDH3B1 or ALDH3A1 or ALDH3B2 or ALDH1A3
   KEGG R02697; MetaNetX MNXR95016

155. L-Tyrosine,L-dopa:oxygen oxidoreductase, EC 1.14.18.1
   O2 + tyrosine → H2O + L-dopaquinone  (cytosol)
   Genes: TYR
   KEGG R02078; MetaNetX MNXR107301

156. MAR06829, EC 2.8.2.-
   3,3-diiodo-L-thyronine + PAPS → 3,3-diiodo-L-thyronine-4-O-sulfate + H+ + PAP  (cytosol)
   Genes: NDST1 or UST or CHST10 or CHST8 or SULT4A1 or CHST5 or HS6ST1 or NDST4 or CHST4 or CHST7 or HS2ST1 or CHST9 or GAL3ST2 or NDST3 or NDST2 or HS6ST2 or SULT1B1 or CHST2 or GAL3ST3 or CHST6 or HS6ST3 or GAL3ST4 or SULT1C4 or SULT1C2
   Evidence: PMID 10199779, 9463486, 8767510, 11397879, 12039030
   MetaNetX MNXR103478

157. MAR06831, EC 3.1.6.2
   3,3-diiodo-L-thyronine-4-O-sulfate + H2O → 3,3-diiodo-L-thyronine + H+ + sulfate  (cytosol)
   Genes: STS
   Evidence: PMID 8767510, 2765556, 7263841, 11861502, 3988241
   MetaNetX MNXR103477

Genes: GLYAT, GLYATL2, GLYATL1, IDO1, TDO2, IDO2, AFMID, KYNU, KMO, KYAT3, KYAT1, CAT, ACMSD, GCDH, AADAT, DDC, INMT, AOC1, MAOB, MAOA, ALDH3A2, ALDH2, ALDH1B1, ALDH9A1, ALDH7A1, COMT, LRRC51, GOT1L1, MGST1, GSTO2, GSTP1, MGST2, GSTZ1, GSTT2B, GSTM1, GSTM5, GSTM3, MGST3, GSTO1, HPGDS, GSTM4, GSTA4, GSTA3, GSTA5, GSTK1, GSTM2, GSTA1, GSTA2, GOT1, GOT2, TAT, HPD, MIF, TH, TYR, DBH, PNMT, ALDH3B1, ALDH3A1, ALDH3B2, ALDH1A3, ADHFE1, ADH6, ADH1A, ADH7, ADH1B, ADH5, ADH4, ADH1C, AOC3, AOC2, IL4I1, HGD, FAH, UGT2B10, UGT2A3, UGT2B28, UGT3A1, UGT2B4, UGT1A6, UGT3A2, UGT2B7, UGT2A1, UGT2B15, UGT2B17, UGT2B11, UGT1A5, UGT1A9, UGT1A1, UGT1A8, UGT1A10, UGT1A3, UGT1A7, UGT1A4, PRDX6, EPX, PXDN, LPO, MPO, TPO, CRYZ, DIO3, DIO2, DIO1, NDST1, UST, CHST10, CHST8, SULT4A1, CHST5, HS6ST1, NDST4, CHST4, CHST7, HS2ST1, CHST9, GAL3ST2, NDST3, NDST2, HS6ST2, SULT1B1, CHST2, GAL3ST3, CHST6, HS6ST3, GAL3ST4, SULT1C4, SULT1C2, STS, DCT, TYRP1, FAAH2, PAH

Subsystem: Phenylalanine, tyrosine and tryptophan biosynthesis